4 hydroxyphenylacetate catabolism in an organism or community that the file does not name
Subsystem of SRR9274600.asm1 (Gibbons-Lab/2021_microbiome_course_data), a genome-scale metabolic model of an organism or community that the file does not name. It holds 5 reactions and 1 gene.
The model file names no subsystems; reactions are grouped by the subsystem or pathway that their identifiers have in BiGG, VMH, KEGG or MetaCyc, so a group may be only a fragment of its pathway.

- 4-Hydroxyphenylacetate + H+ + NADH + O2 → 3-4-Dihydroxyphenylacetate + H2O + NAD+ in the cytosol. 4 hydroxyphenylacetate 3 monooxygenase nadh (EC 1.14.14.9), no gene assigned.
- 3-4-Dihydroxyphenylacetate + O2 → 2-Hydroxy-5-carboxymethylmuconate-Semialdehyde + H+ in the cytosol. 3 4 dihydroxyphenylacetate 2 3 dioxygenase (EC 1.13.11.15), no gene assigned.
- 2-Hydroxy-5-carboxymethylmuconate-Semialdehyde + H2O + NAD+ → 5-Carboxymethyl-2-hydroxymuconate + 2 H+ + NADH in the cytosol. 4 carboxy 2 hydroxymuconate 6 semialdehyde dehydrogenase (EC 1.1.1.312, 1.2.1.60), no gene assigned.
- 5-Carboxymethyl-2-hydroxymuconate → 5-Carboxy-2-oxohept-3-enedioate in the cytosol. 5 carboxymethyl 2 hydroxymuconate delta isomerase (EC 5.3.3.10), no gene assigned.
- 5-Carboxy-2-oxohept-3-enedioate + H+ → 2-Hydroxyhepta-2-4-dienedioate + CO2 in the cytosol. 5 carboxy 2 oxohept 3 enedioate decarboxylation, encoded by k141_142_70.